Transport in Lactobacillus hamsteri DSM 5661 = JCM 6256
Subsystem of Lactobacillus hamsteri DSM 5661 = JCM 6256 (Tjmoutinho/Lactobacillus), a genome-scale metabolic model of Lactobacillus hamsteri DSM 5661 = JCM 6256. It holds 88 reactions and 49 genes.
The model file names no subsystems; reactions are grouped by the subsystem or pathway that their identifiers have in BiGG, VMH, KEGG or MetaCyc, so a group may be only a fragment of its pathway.

1. hydrogenase (ubiquinone-8: 2 protons), EC 1.18.99.1
   2 H+ [cytosol] + H2 [cytosol] + Ubiquinone-8 [cytosol] -> 2 H+ [extracellular] + Ubiquinol-8 [cytosol]
   Genes: 1423754_._3_._peg_._1329

2. L-methionine R-oxide transport via ABC system
   H2O [cytosol] + ATP [cytosol] + L-methionine R-oxide [extracellular] -> ADP [cytosol] + Phosphate [cytosol] + H+ [cytosol] + L-methionine R-oxide [cytosol]
   Genes: 1423754_._3_._peg_._1250 and 1423754_._3_._peg_._1252

3. Lead (Pb+2) ABC transporter
   H2O [cytosol] + ATP [cytosol] + Pb [cytosol] -> ADP [cytosol] + Phosphate [cytosol] + H+ [cytosol] + Pb [extracellular]
   Genes: 1423754_._3_._peg_._648

4. glycine transport in/out via proton symport, EC 2.A.3.1.-
   Glycine [extracellular] + H+ [extracellular] <-> Glycine [cytosol] + H+ [cytosol]
   Genes: 1423754_._3_._peg_._1212 or 1423754_._3_._peg_._725

5. oligopeptide-transporting ATPase, EC 3.6.3.23, 3.A.1.5.-
   H2O [cytosol] + ATP [cytosol] + L-alanylglycine [extracellular] -> ADP [cytosol] + Phosphate [cytosol] + H+ [cytosol] + L-alanylglycine [cytosol]
   Genes: 1423754_._3_._peg_._1097 or 1423754_._3_._peg_._1095 or 1423754_._3_._peg_._1098 or (1423754_._3_._peg_._1092 or 1423754_._3_._peg_._1094 or 1423754_._3_._peg_._673)

6. Dipeptide transport via ABC system (ala-thr), EC 3.A.1.5.-
   H2O [cytosol] + ATP [cytosol] + ala-L-Thr-L [extracellular] -> ADP [cytosol] + Phosphate [cytosol] + H+ [cytosol] + ala-L-Thr-L [cytosol]
   Genes: 1423754_._3_._peg_._1097 or 1423754_._3_._peg_._1095 or 1423754_._3_._peg_._1098 or (1423754_._3_._peg_._1092 or 1423754_._3_._peg_._1094 or 1423754_._3_._peg_._673)

7. Dipeptide transport via ABC system (ala-glu), EC 3.A.1.5.-
   H2O [cytosol] + ATP [cytosol] + ala-L-glu-L [extracellular] -> ADP [cytosol] + Phosphate [cytosol] + H+ [cytosol] + ala-L-glu-L [cytosol]
   Genes: 1423754_._3_._peg_._1097 or 1423754_._3_._peg_._1095 or 1423754_._3_._peg_._1098 or (1423754_._3_._peg_._1092 or 1423754_._3_._peg_._1094 or 1423754_._3_._peg_._673)

8. salicin transport via PEP:Pyr PTS
   Phosphoenolpyruvate [cytosol] + Salicin [extracellular] <-> Pyruvate [cytosol] + Salicin-6P [cytosol]
   Genes: 1423754_._3_._peg_._1392 and 1423754_._3_._peg_._753 and 1423754_._3_._peg_._753 and 1423754_._3_._peg_._753

9. D-glucosamine transport via PEP:Pyr PTS
   Phosphoenolpyruvate [cytosol] + GLUM [extracellular] <-> Pyruvate [cytosol] + D-Glucosamine phosphate [cytosol]
   Genes: 1423754_._3_._peg_._1392

10. D-fructose transport via PEP:Pyr PTS
   Phosphoenolpyruvate [cytosol] + D-Fructose [extracellular] <-> Pyruvate [cytosol] + D-fructose-1-phosphate [cytosol]
   Genes: 1423754_._3_._peg_._1337 and 1423754_._3_._peg_._1337 and 1423754_._3_._peg_._1337 and 1423754_._3_._peg_._1392

11. mannitol transport via PEP:Pyr PTS
   Phosphoenolpyruvate [cytosol] + D-Mannitol [extracellular] <-> Pyruvate [cytosol] + D-mannitol-1-phosphate [cytosol]
   Genes: 1423754_._3_._peg_._1392

12. maltose transport via PEP:Pyr PTS
   Phosphoenolpyruvate [cytosol] + Maltose [extracellular] <-> Pyruvate [cytosol] + maltose-6-phosphate [cytosol]
   Genes: 1423754_._3_._peg_._1392

13. sucrose transport via PEP:Pyr PTS
   Phosphoenolpyruvate [cytosol] + Sucrose [extracellular] <-> Pyruvate [cytosol] + 6-Phosphosucrose [cytosol]
   Genes: (1423754_._3_._peg_._148 or 1423754_._3_._peg_._1598) and (1423754_._3_._peg_._148 or 1423754_._3_._peg_._1598) and 1423754_._3_._peg_._1392

14. Galactitol transport via PEP:Pyr PTS
   Phosphoenolpyruvate [cytosol] + Dulcose [extracellular] <-> Pyruvate [cytosol] + Galactitol 1-phosphate [cytosol]
   Genes: 1423754_._3_._peg_._1392

15. N-Acetyl-D-glucosamine transport via PEP:Pyr PTS
   Phosphoenolpyruvate [cytosol] + N-Acetyl-D-glucosamine [extracellular] <-> Pyruvate [cytosol] + N-Acetyl-D-glucosamine 6-phosphate [cytosol]
   Genes: 1423754_._3_._peg_._1392

16. arbutin transport via PEP:Pyr PTS
   Phosphoenolpyruvate [cytosol] + Ursin [extracellular] <-> Pyruvate [cytosol] + Arbutin-6P [cytosol]
   Genes: 1423754_._3_._peg_._1392 and 1423754_._3_._peg_._753 and 1423754_._3_._peg_._753 and 1423754_._3_._peg_._753

17. D-sorbitol transport via PEP:Pyr PTS
   Phosphoenolpyruvate [cytosol] + Sorbitol [extracellular] <-> Pyruvate [cytosol] + Sorbitol 6-phosphate [cytosol]
   Genes: 1423754_._3_._peg_._1392

18. D-mannose transport via PEP:Pyr PTS
   Phosphoenolpyruvate [cytosol] + D-Mannose [extracellular] <-> Pyruvate [cytosol] + D-mannose-6-phosphate [cytosol]
   Genes: 1423754_._3_._peg_._723 or (1423754_._3_._peg_._1392 and 1423754_._3_._peg_._721 and 1423754_._3_._peg_._721 and 1423754_._3_._peg_._722)

19. D-glucose transport via PEP:Pyr PTS
   D-Glucose [extracellular] + Phosphoenolpyruvate [cytosol] <-> Pyruvate [cytosol] + D-glucose-6-phosphate [cytosol]
   Genes: 1423754_._3_._peg_._1392

20. trehalose transport via PEP:Pyr PTS
   Phosphoenolpyruvate [cytosol] + TRHL [extracellular] <-> Pyruvate [cytosol] + Trehalose 6-phosphate [cytosol]
   Genes: 1423754_._3_._peg_._1285 and 1423754_._3_._peg_._1285 and 1423754_._3_._peg_._1392

21. cellobiose transport via PEP:Pyr PTS
   Phosphoenolpyruvate [cytosol] + CELB [extracellular] <-> Pyruvate [cytosol] + cellobiose 6-phoshate [cytosol]
   Genes: (1423754_._3_._peg_._1412 or 1423754_._3_._peg_._282 or 1423754_._3_._peg_._287) or (1423754_._3_._peg_._110 or 1423754_._3_._peg_._290)

22. Cadmium-translocating P-type ATPase, EC 3.6.3.3, 3.6.3.46, 3.A.3.-.-
   H2O [cytosol] + ATP [cytosol] + Cd2+ [cytosol] -> ADP [cytosol] + Phosphate [cytosol] + H+ [cytosol] + Cd2+ [extracellular]
   Genes: 1423754_._3_._peg_._648

23. ATP phosphohydrolase (glycerol-3-phosphate-importing), EC 3.6.3.20, 7.6.2.j
   H2O [cytosol] + ATP [cytosol] + Glycerol-3-phosphate [extracellular] -> ADP [cytosol] + Phosphate [cytosol] + H+ [cytosol] + Glycerol-3-phosphate [cytosol]
   Genes: 1423754_._3_._peg_._68 or 1423754_._3_._peg_._70

24. H2Ot5
   H2O [cytosol] -> H2O [extracellular]

25. oligopeptide-transporting ATPase, EC 3.6.3.23, 3.A.1.5.-
   H2O [cytosol] + ATP [cytosol] + Cys-Gly [extracellular] -> ADP [cytosol] + Phosphate [cytosol] + H+ [cytosol] + Cys-Gly [cytosol]
   Genes: 1423754_._3_._peg_._1097 or 1423754_._3_._peg_._1095 or 1423754_._3_._peg_._1098 or (1423754_._3_._peg_._1092 or 1423754_._3_._peg_._1094 or 1423754_._3_._peg_._673)

26. Ammonia transport via diffusion
   NH3 [extracellular] <-> NH3 [cytosol]
   Genes: 1423754_._3_._peg_._505

27. oligopeptide-transporting ATPase, EC 3.6.3.23, 3.A.1.5.-
   H2O [cytosol] + ATP [cytosol] + Gly-Met [extracellular] -> ADP [cytosol] + Phosphate [cytosol] + H+ [cytosol] + Gly-Met [cytosol]
   Genes: 1423754_._3_._peg_._1097 or 1423754_._3_._peg_._1095 or 1423754_._3_._peg_._1098 or (1423754_._3_._peg_._1092 or 1423754_._3_._peg_._1094 or 1423754_._3_._peg_._673)

28. phosphate-transporting ATPase, EC 3.6.3.27, 3.A.1.7.-, 7.3.2.1
   H2O [cytosol] + ATP [cytosol] + Phosphate [extracellular] <-> ADP [cytosol] + 2 Phosphate [cytosol] + H+ [cytosol]
   Genes: (1423754_._3_._peg_._1626 or 1423754_._3_._peg_._1627) and 1423754_._3_._peg_._1628 and 1423754_._3_._peg_._1629 and 1423754_._3_._peg_._1630

29. nonpolar-amino-acid-transporting ATPase, EC 3.6.3.22
   H2O [cytosol] + ATP [cytosol] + L-Methionine [extracellular] -> ADP [cytosol] + Phosphate [cytosol] + L-Methionine [cytosol] + H+ [cytosol]
   Genes: 1423754_._3_._peg_._1250 and 1423754_._3_._peg_._1252

30. cytochrome oxidase bo3 (ubiquinol-8: 2.5 protons)
   0.5 O2 [cytosol] + 2.5 H+ [cytosol] + Ubiquinol-8 [cytosol] -> H2O [cytosol] + 2.5 H+ [extracellular] + Ubiquinone-8 [cytosol]
   Genes: 1423754_._3_._peg_._1328 and 1423754_._3_._peg_._1329

31. zinc transport via ABC system, EC 3.A.1.15.-, 7.2.2.s
   H2O [cytosol] + ATP [cytosol] + Zn2+ [extracellular] -> ADP [cytosol] + Phosphate [cytosol] + Zn2+ [cytosol] + H+ [cytosol]
   Genes: 1423754_._3_._peg_._1335

32. oligopeptide-transporting ATPase, EC 3.6.3.23, 3.A.1.5.-
   H2O [cytosol] + ATP [cytosol] + ala-L-asp-L [extracellular] -> ADP [cytosol] + Phosphate [cytosol] + H+ [cytosol] + ala-L-asp-L [cytosol]
   Genes: 1423754_._3_._peg_._1097 or 1423754_._3_._peg_._1095 or 1423754_._3_._peg_._1098 or (1423754_._3_._peg_._1092 or 1423754_._3_._peg_._1094 or 1423754_._3_._peg_._673)

33. Gly-Phe ABC transporters, EC 3.A.1.5.-
   H2O [cytosol] + ATP [cytosol] + Gly-Phe [extracellular] -> ADP [cytosol] + Phosphate [cytosol] + H+ [cytosol] + Gly-Phe [cytosol]
   Genes: 1423754_._3_._peg_._1097 or 1423754_._3_._peg_._1095 or 1423754_._3_._peg_._1098 or (1423754_._3_._peg_._1092 or 1423754_._3_._peg_._1094 or 1423754_._3_._peg_._673)

34. D-serine transport via proton symport, EC 2.A.3.1.-
   H+ [extracellular] + D-Serine [extracellular] <-> H+ [cytosol] + D-Serine [cytosol]
   Genes: 1423754_._3_._peg_._1212 or 1423754_._3_._peg_._725

35. 4-aminobutyrate/glutamate antiport
   L-Glutamate [extracellular] + GABA [cytosol] <-> L-Glutamate [cytosol] + GABA [extracellular]
   Genes: 1423754_._3_._peg_._689

36. SERt2, EC 2.A.42.-.-
   L-Serine [extracellular] + H+ [extracellular] <-> L-Serine [cytosol] + H+ [cytosol]
   Genes: 1423754_._3_._peg_._1212 or 1423754_._3_._peg_._725

37. D-methionine transport via ABC system, EC 7.4.2.j
   H2O [cytosol] + ATP [cytosol] + D-Methionine [extracellular] -> ADP [cytosol] + Phosphate [cytosol] + H+ [cytosol] + D-Methionine [cytosol]
   Genes: 1423754_._3_._peg_._1250 and 1423754_._3_._peg_._1252

38. Gly-Cys ABC transporters, EC 3.A.1.5.-
   H2O [cytosol] + ATP [cytosol] + Gly-Cys [extracellular] -> ADP [cytosol] + Phosphate [cytosol] + H+ [cytosol] + Gly-Cys [cytosol]
   Genes: 1423754_._3_._peg_._1097 or 1423754_._3_._peg_._1095 or 1423754_._3_._peg_._1098 or (1423754_._3_._peg_._1092 or 1423754_._3_._peg_._1094 or 1423754_._3_._peg_._673)

39. Xanthine ion-coupled transport, EC 2.A.40.-.-
   H+ [extracellular] + XAN [extracellular] <-> H+ [cytosol] + XAN [cytosol]
   Genes: 1423754_._3_._peg_._1732

40. oligopeptide-transporting ATPase, EC 3.6.3.23, 3.A.1.5.-
   H2O [cytosol] + ATP [cytosol] + Gly-Gln [extracellular] -> ADP [cytosol] + Phosphate [cytosol] + H+ [cytosol] + Gly-Gln [cytosol]
   Genes: 1423754_._3_._peg_._1097 or 1423754_._3_._peg_._1095 or 1423754_._3_._peg_._1098 or (1423754_._3_._peg_._1092 or 1423754_._3_._peg_._1094 or 1423754_._3_._peg_._673)

41. riboflavin transport in via proton symport
   H+ [extracellular] + Riboflavin [extracellular] <-> H+ [cytosol] + Riboflavin [cytosol]
   Genes: 1423754_._3_._peg_._1017

42. D-alanine transport via proton symport, EC 2.A.3.1.-
   H+ [extracellular] + D-Alanine [extracellular] <-> H+ [cytosol] + D-Alanine [cytosol]
   Genes: (1423754_._3_._peg_._1212 or 1423754_._3_._peg_._725) or (1423754_._3_._peg_._1212 or 1423754_._3_._peg_._725)

43. Gly-Try ABC transporters, EC 3.A.1.5.-
   H2O [cytosol] + ATP [cytosol] + Gly-Tyr [extracellular] -> ADP [cytosol] + Phosphate [cytosol] + H+ [cytosol] + Gly-Tyr [cytosol]
   Genes: 1423754_._3_._peg_._1097 or 1423754_._3_._peg_._1095 or 1423754_._3_._peg_._1098 or (1423754_._3_._peg_._1092 or 1423754_._3_._peg_._1094 or 1423754_._3_._peg_._673)

44. ATP phosphohydrolase (ferric-ion-transporting), EC 3.6.3.30, 7.2.2.e
   H2O [cytosol] + ATP [cytosol] + fe3 [extracellular] -> ADP [cytosol] + Phosphate [cytosol] + H+ [cytosol] + fe3 [cytosol]

45. Proton sodium antiport
   H+ [cytosol] + Na+ [extracellular] <-> H+ [extracellular] + Na+ [cytosol]
   Genes: 1423754_._3_._peg_._1230 or 1423754_._3_._peg_._1230

46. cobalt transport in/out via permease (no H+)
   Co2+ [cytosol] <-> Co2+ [extracellular]
   Genes: 1423754_._3_._peg_._73

47. L-methionine S-oxide transport via ABC system
   H2O [cytosol] + ATP [cytosol] + L-Methionine S-oxide [extracellular] -> ADP [cytosol] + Phosphate [cytosol] + H+ [cytosol] + L-Methionine S-oxide [cytosol]
   Genes: 1423754_._3_._peg_._1250 and 1423754_._3_._peg_._1252

48. Mercury (Hg+2) ABC transporter
   H2O [cytosol] + ATP [cytosol] + Hg2+ [cytosol] -> ADP [cytosol] + Phosphate [cytosol] + H+ [cytosol] + Hg2+ [extracellular]
   Genes: 1423754_._3_._peg_._648

49. oligopeptide-transporting ATPase, EC 3.6.3.23, 3.A.1.5.-
   H2O [cytosol] + ATP [cytosol] + Ala-Leu [extracellular] -> ADP [cytosol] + Phosphate [cytosol] + H+ [cytosol] + Ala-Leu [cytosol]
   Genes: 1423754_._3_._peg_._1097 or 1423754_._3_._peg_._1095 or 1423754_._3_._peg_._1098 or (1423754_._3_._peg_._1092 or 1423754_._3_._peg_._1094 or 1423754_._3_._peg_._673)

50. oligopeptide-transporting ATPase, EC 3.6.3.23
   H2O [cytosol] + ATP [cytosol] + gly-asp-L [extracellular] -> ADP [cytosol] + Phosphate [cytosol] + H+ [cytosol] + gly-asp-L [cytosol]
   Genes: 1423754_._3_._peg_._1097 or 1423754_._3_._peg_._1095 or 1423754_._3_._peg_._1098 or (1423754_._3_._peg_._1092 or 1423754_._3_._peg_._1094 or 1423754_._3_._peg_._673)

51. cytochrome oxidase bd (menaquinol-8: 2 protons)
   0.5 O2 [cytosol] + 2 H+ [cytosol] + Menaquinol 8 [cytosol] -> H2O [cytosol] + 2 H+ [extracellular] + Menaquinone 8 [cytosol]
   Genes: 1423754_._3_._peg_._1329 or 1423754_._3_._peg_._1328

52. monosaccharide-transporting ATPase, EC 3.6.3.17
   H2O [cytosol] + ATP [cytosol] + D-Ribose [extracellular] -> ADP [cytosol] + Phosphate [cytosol] + H+ [cytosol] + D-Ribose [cytosol]
   Genes: 1423754_._3_._peg_._1311

53. Hypoxanthine ion-coupled transport
   H+ [extracellular] + HYXN [extracellular] <-> H+ [cytosol] + HYXN [cytosol]
   Genes: 1423754_._3_._peg_._652 or 1423754_._3_._peg_._654 or 1423754_._3_._peg_._655

54. Dipeptide transport via ABC system (gly-pro-L), EC 3.A.1.5.-
   H2O [cytosol] + ATP [cytosol] + gly-pro-L [extracellular] -> ADP [cytosol] + Phosphate [cytosol] + H+ [cytosol] + gly-pro-L [cytosol]
   Genes: 1423754_._3_._peg_._1097 or 1423754_._3_._peg_._1095 or 1423754_._3_._peg_._1098 or (1423754_._3_._peg_._1092 or 1423754_._3_._peg_._1094 or 1423754_._3_._peg_._673)

55. Gly-Leu ABC transporters, EC 3.A.1.5.-
   H2O [cytosol] + ATP [cytosol] + Gly-Leu [extracellular] -> ADP [cytosol] + Phosphate [cytosol] + H+ [cytosol] + Gly-Leu [cytosol]
   Genes: 1423754_._3_._peg_._1097 or 1423754_._3_._peg_._1095 or 1423754_._3_._peg_._1098 or (1423754_._3_._peg_._1092 or 1423754_._3_._peg_._1094 or 1423754_._3_._peg_._673)

56. O2 transport via diffusion
   O2 [extracellular] <-> O2 [cytosol]

57. Dipeptide transport via ABC system (gly-glu)
   H2O [cytosol] + ATP [cytosol] + gly-glu-L [extracellular] -> ADP [cytosol] + Phosphate [cytosol] + H+ [cytosol] + gly-glu-L [cytosol]
   Genes: 1423754_._3_._peg_._1097 or 1423754_._3_._peg_._1095 or 1423754_._3_._peg_._1098 or (1423754_._3_._peg_._1092 or 1423754_._3_._peg_._1094 or 1423754_._3_._peg_._673)

58. oligopeptide-transporting ATPase, EC 3.6.3.23, 3.A.1.5.-
   H2O [cytosol] + ATP [cytosol] + Ala-Gln [extracellular] -> ADP [cytosol] + Phosphate [cytosol] + H+ [cytosol] + Ala-Gln [cytosol]
   Genes: 1423754_._3_._peg_._1097 or 1423754_._3_._peg_._1095 or 1423754_._3_._peg_._1098 or (1423754_._3_._peg_._1092 or 1423754_._3_._peg_._1094 or 1423754_._3_._peg_._673)

59. Uracil permease, EC 2.A.40.-.-
   H+ [extracellular] + Uracil [extracellular] <-> H+ [cytosol] + Uracil [cytosol]
   Genes: 1423754_._3_._peg_._794

60. Dipeptide transport via ABC system (met-ala), EC 3.A.1.5.-
   H2O [cytosol] + ATP [cytosol] + met-L-ala-L [extracellular] -> ADP [cytosol] + Phosphate [cytosol] + H+ [cytosol] + met-L-ala-L [cytosol]
   Genes: 1423754_._3_._peg_._1097 or 1423754_._3_._peg_._1095 or 1423754_._3_._peg_._1098 or (1423754_._3_._peg_._1092 or 1423754_._3_._peg_._1094 or 1423754_._3_._peg_._673)

61. Dipeptide transport via ABC system (gly-asn), EC 3.A.1.5.-
   H2O [cytosol] + ATP [cytosol] + gly-asn-L [extracellular] -> ADP [cytosol] + Phosphate [cytosol] + H+ [cytosol] + gly-asn-L [cytosol]
   Genes: 1423754_._3_._peg_._1097 or 1423754_._3_._peg_._1095 or 1423754_._3_._peg_._1098 or (1423754_._3_._peg_._1092 or 1423754_._3_._peg_._1094 or 1423754_._3_._peg_._673)

62. Potassium uptake, EC 1.A.1.-.-
   K+ [extracellular] <-> K+ [cytosol]
   Genes: 1423754_._3_._peg_._659

63. oligopeptide-transporting ATPase, EC 3.6.3.23, 3.A.1.5.-
   H2O [cytosol] + ATP [cytosol] + Ala-His [extracellular] -> ADP [cytosol] + Phosphate [cytosol] + H+ [cytosol] + Ala-His [cytosol]
   Genes: 1423754_._3_._peg_._1097 or 1423754_._3_._peg_._1095 or 1423754_._3_._peg_._1098 or (1423754_._3_._peg_._1092 or 1423754_._3_._peg_._1094 or 1423754_._3_._peg_._673)

64. thiamine transport via ABC system, EC 7.6.2.p
   H2O [cytosol] + ATP [cytosol] + Thiamin [extracellular] -> ADP [cytosol] + Phosphate [cytosol] + H+ [cytosol] + Thiamin [cytosol]
   Genes: 1423754_._3_._peg_._267 and 1423754_._3_._peg_._268

65. CO2 transporter via diffusion
   CO2 [extracellular] <-> CO2 [cytosol]

66. calcium transport in/out via proton antiporter, EC 2.A.19.-.-
   Ca2+ [extracellular] + H+ [cytosol] -> Ca2+ [cytosol] + H+ [extracellular]

67. Menaquinone transport
   Menaquinone 7 [extracellular] -> Menaquinone 7 [cytosol]

68. L-valine transport in via proton symport
   H+ [extracellular] + L-Valine [extracellular] -> H+ [cytosol] + L-Valine [cytosol]

69. Heme transport via ABC system
   H2O [cytosol] + ATP [cytosol] + Heme [extracellular] -> ADP [cytosol] + Phosphate [cytosol] + Heme [cytosol] + H+ [cytosol]

70. sulfate transport in via proton symport, EC 2.A.53.-.-
   Sulfate [extracellular] + H+ [extracellular] -> Sulfate [cytosol] + H+ [cytosol]

71. L-lysine reversible transport via proton symport
   L-Lysine [extracellular] + H+ [extracellular] -> L-Lysine [cytosol] + H+ [cytosol]

72. L-tryptophan transport in via proton symport, EC 2.A.3.1.-
   L-Tryptophan [extracellular] + H+ [extracellular] -> L-Tryptophan [cytosol] + H+ [cytosol]

73. Pantothenate sodium symporter
   PAN [extracellular] + Na+ [extracellular] -> PAN [cytosol] + Na+ [cytosol]

74. M-diaminopimelic acid ABC transport, EC 7.4.2.-
   H2O [cytosol] + ATP [cytosol] + meso-2,6-Diaminopimelate [extracellular] -> ADP [cytosol] + Phosphate [cytosol] + H+ [cytosol] + meso-2,6-Diaminopimelate [cytosol]

75. Octadecanoate transport via proton symport
   H+ [extracellular] + ocdca [extracellular] -> H+ [cytosol] + ocdca [cytosol]

76. Transport of putrescine, extracellular
   H+ [extracellular] + Putrescine [extracellular] -> H+ [cytosol] + Putrescine [cytosol]

77. ARGt2
   L-Arginine [extracellular] + H+ [extracellular] -> L-Arginine [cytosol] + H+ [cytosol]

78. manganese transport in via proton symport, EC 2.A.55.-.-
   Mn2+ [extracellular] + H+ [extracellular] -> Mn2+ [cytosol] + H+ [cytosol]

79. S-Adenosyl-L-homocysteine transporter
   S-Ribosylhomocysteine [cytosol] -> S-Ribosylhomocysteine [extracellular]

80. NMN permease
   Nicotinamide ribonucleotide [extracellular] -> Nicotinamide ribonucleotide [cytosol]

81. spermidine transport via ABC system, EC 3.6.3.31
   H2O [cytosol] + ATP [cytosol] + Spermidine [extracellular] -> ADP [cytosol] + Phosphate [cytosol] + H+ [cytosol] + Spermidine [cytosol]

82. Branched chain amino acid:H+ symporter (Isoleucine)
   H+ [extracellular] + L-Isoleucine [extracellular] -> H+ [cytosol] + L-Isoleucine [cytosol]

83. chlorideion transport out via diffusion
   Cl- [extracellular] -> Cl- [cytosol]

84. folate transport via proton simport
   H+ [extracellular] + Folate [extracellular] -> H+ [cytosol] + Folate [cytosol]

85. Copper transport via ABC system
   H2O [cytosol] + ATP [cytosol] + Cu2+ [extracellular] -> ADP [cytosol] + Phosphate [cytosol] + Cu2+ [cytosol] + H+ [cytosol]
   Genes: 1423754_._3_._peg_._648

86. Copper-transporting ATPase, EC 3.6.3.-, 3.6.3.4, 3.A.3.-.-
   H2O [cytosol] + ATP [cytosol] + Cu2+ [cytosol] -> ADP [cytosol] + Phosphate [cytosol] + Cu2+ [extracellular] + H+ [cytosol]
   Genes: 1423754_._3_._peg_._648

87. Mg2+-importing ATPase, EC 3.6.3.2, 7.2.2.m
   H2O [cytosol] + ATP [cytosol] + Mg [extracellular] -> ADP [cytosol] + Phosphate [cytosol] + H+ [cytosol] + Mg [cytosol]

88. magnesium transport in/out via permease (no H+), EC 1.A.35.-.-
   Mg [cytosol] <-> Mg [extracellular]
   Genes: 1423754_._3_._peg_._73

Genes: 1423754_._3_._peg_._1329, 1423754_._3_._peg_._1250, 1423754_._3_._peg_._1252, 1423754_._3_._peg_._648, 1423754_._3_._peg_._1212, 1423754_._3_._peg_._725, 1423754_._3_._peg_._1097, 1423754_._3_._peg_._1095, 1423754_._3_._peg_._1098, 1423754_._3_._peg_._1092, 1423754_._3_._peg_._1094, 1423754_._3_._peg_._673, 1423754_._3_._peg_._1392, 1423754_._3_._peg_._753, 1423754_._3_._peg_._1337, 1423754_._3_._peg_._68, 1423754_._3_._peg_._70, 1423754_._3_._peg_._505, 1423754_._3_._peg_._1626, 1423754_._3_._peg_._1627, 1423754_._3_._peg_._1628, 1423754_._3_._peg_._1629, 1423754_._3_._peg_._1630, 1423754_._3_._peg_._1328, 1423754_._3_._peg_._1335, 1423754_._3_._peg_._148, 1423754_._3_._peg_._1598, 1423754_._3_._peg_._689, 1423754_._3_._peg_._1732, 1423754_._3_._peg_._1017, 1423754_._3_._peg_._723, 1423754_._3_._peg_._721, 1423754_._3_._peg_._722, 1423754_._3_._peg_._1230, 1423754_._3_._peg_._73, 1423754_._3_._peg_._1285, 1423754_._3_._peg_._1311, 1423754_._3_._peg_._652, 1423754_._3_._peg_._654, 1423754_._3_._peg_._655, 1423754_._3_._peg_._794, 1423754_._3_._peg_._659, 1423754_._3_._peg_._267, 1423754_._3_._peg_._268, 1423754_._3_._peg_._1412, 1423754_._3_._peg_._282, 1423754_._3_._peg_._287, 1423754_._3_._peg_._110, 1423754_._3_._peg_._290